One subsystem of AGORA2 Prevotella denticola F0289, a genome-scale metabolic model of Prevotella denticola F0289, version 2.01: 11 reactions and 11 genes.
Reactions are grouped by the subsystem they have in other AGORA2 strains.

1. D-Fructose 1-Phosphate D-Glyceraldehyde-3-Phosphate-Lyase, EC 4.1.2.13
   D-Fructose 1-phosphate <=> Dihydroxyacetone phosphate + D-Glyceraldehyde  (cytoplasm)
   Genes: g.3366.peg.2050

2. Triokinase, EC 2.7.1.28
   ATP + D-Glyceraldehyde => ADP + Glyceraldehyde 3-phosphate + proton  (cytoplasm)
   Genes: g.3366.peg.545

3. Hexokinase (D-Mannose:ATP), EC 2.7.1.1, 2.7.1.7
   ATP + D-Mannose => ADP + proton + D-Mannose 6-phosphate  (cytoplasm)

4. Mannose-6-Phosphate Isomerase, EC 5.3.1.8
   D-Mannose 6-phosphate <=> D-Fructose 6-phosphate  (cytoplasm)
   Genes: g.3366.peg.1849

5. UTP:D-Fructose-6-Phosphate 1-Phosphotransferase
   D-Fructose 6-phosphate + UTP => D-Fructose 1,6-bisphosphate + proton + UDP  (cytoplasm)
   Genes: g.3366.peg.95 or g.3366.peg.234

6. Phosphomannomutase, EC 5.4.2.8
   D-Mannose 1-phosphate <=> D-Mannose 6-phosphate  (cytoplasm)
   Genes: g.3366.peg.333

7. Mannose-1-Phosphate Guanylyltransferase (GDP), EC 2.7.7.22
   GDP + proton + D-Mannose 1-phosphate => GDP-alpha-D-mannose(2-) + hydrogenphosphate  (cytoplasm)
   Genes: g.3366.peg.1829 or g.3366.peg.1755 or g.3366.peg.1829 or g.3366.peg.1755

8. GDP-D-Mannose Dehydratase, EC 4.2.1.47
   GDP-alpha-D-mannose(2-) => GDP-4-dehydro-6-deoxy-alpha-D-mannose(2-) + Water  (cytoplasm)
   Genes: g.3366.peg.328

9. GDP-L-Fucose Synthase, EC 1.1.1.271
   GDP-4-dehydro-6-deoxy-alpha-D-mannose(2-) + proton + Nicotinamide adenine dinucleotide phosphate - reduced => GDP-L-fucose(2-) + Nicotinamide adenine dinucleotide phosphate  (cytoplasm)
   Genes: g.3366.peg.418

10. xylose isomerase, EC 5.3.1.5
   D-glucose <=> D-Fructose  (cytoplasm)
   Genes: g.3366.peg.874

11. Hexokinase (D-Fructose:ATP), EC 2.7.1.1, 2.7.1.4
   ATP + D-Fructose => ADP + D-Fructose 6-phosphate + proton  (cytoplasm)

Subsystem: Fructose and mannose metabolism